Histidine metabolism in Roseburia intestinalis
Subsystem of Roseburia_intestinalis_L1-82_fna_assembly_RAST_fbamodel_SEED_model (hzauzqy/Exogenous-Nutrients), a genome-scale metabolic model of Roseburia intestinalis. It holds 8 reactions and 13 genes.
The model file names no subsystems; reactions are grouped by the subsystem or pathway that their identifiers have in BiGG, VMH, KEGG or MetaCyc, so a group may be only a fragment of its pathway.

- 2-Oxoglutarate + L-histidinol-phosphate <=> L-Glutamate + imidazole acetol-phosphate in the cytosol_0. 5-Amino-2-oxopentanoate:2-oxoglutarate aminotransferase (EC 2.6.1.9), encoded by COBRAProtein220 or COBRAProtein221.
- PRPP + ATP => PPi + H+ + Phosphoribosyl-ATP in the cytosol_0. 1 5 phospho D ribosyl ATP diphosphate phospho alpha D ribosyl transferase (EC 2.4.2.17), encoded by COBRAProtein293 or COBRAProtein294.
- H2O + L-histidinol-phosphate => Phosphate + L-Histidinol in the cytosol_0. L-Histidinol-phosphate phosphohydrolase (EC 3.1.3.15), encoded by COBRAProtein310.
- NAD + L-Histidinol <=> H+ + NADH + L-Histidinal in the cytosol_0. L-Histidinol:NAD+ oxidoreductase (EC 1.1.1.23), encoded by COBRAProtein330 or COBRAProtein331.
- H2O + NAD + L-Histidinal => 2 H+ + NADH + L-Histidine in the cytosol_0. L-Histidinal:NAD+ oxidoreductase (EC 1.1.1.23), encoded by COBRAProtein330 or COBRAProtein331.
- H+ + phosphoribosylformiminoaicar-phosphate <=> phosphoribulosylformimino-AICAR-phosphate in the cytosol_0. N 5 Phospho D ribosylformimino 5 amino 1 5 phospho D ribosyl 4 imidazolecarboxamide ketol isomerase (EC 5.3.1.16), encoded by COBRAProtein387.
- L-Glutamine + phosphoribulosylformimino-AICAR-phosphate => 2 H+ + L-Glutamate + D-erythro-imidazol-glycerol-phosphate + AICAR in the cytosol_0. Imidazole-glycerol-3-phosphate synthase (EC 2.4.2.-, 4.1.3.-, 4.3.2.10), encoded by COBRAProtein530 or COBRAProtein528 or COBRAProtein529 or COBRAProtein531.
- D-erythro-imidazol-glycerol-phosphate => H2O + imidazole acetol-phosphate in the cytosol_0. D-erythro-1-(Imidazol-4-yl)glycerol 3-phosphate hydro-lyase (EC 4.2.1.19), encoded by COBRAProtein703.